Path2Models BMID000000140526: Carbon fixation pathways in prokaryotes
Organism: Candidatus Arthromitus sp. SFB-rat-Yit
17 reactions and 23 genes.
The model assigns no subsystems; reactions are grouped by the KEGG pathway of their KEGG reaction, so a group may be only a fragment of its pathway. Arrows are two-way because the pipeline did not curate directions.

reaction | equation | compartment | EC | gene rule | PMID
acetyl-CoA:phosphate acetyltransferase | CoA + acetyl phosphate(2-) <=> acetyl-CoA(4-) + phosphate | intracellular | 2.3.1.8 | RATSFB_0520 or MetaCyc_GJV4_558_MONOMER | -
Acetyl-CoA:carbon-dioxide ligase (ADP-forming) | H(+) + malonyl-CoA(5-) + ADP + phosphate <=> acetyl-CoA(4-) + ATP + bicarbonate | intracellular | 6.4.1.2 | RATSFB_0704 or RATSFB_0705 or RATSFB_0706 or RATSFB_0708 | -
Pyruvate:carbon-dioxide ligase (ADP-forming) | pyruvate + ATP + bicarbonate <=> H(+) + oxaloacetate + ADP + phosphate | intracellular | 6.4.1.1 | RATSFB_1016 or RATSFB_1019 or MetaCyc_GJV4_1061_MONOMER | -
(S)-malate:NAD+ oxidoreductase | H(+) + NADH(2-) + oxaloacetate <=> NAD(+) + (S)-malate | intracellular | 1.1.1.299, 1.1.1.37, 1.1.1.38 | - | -
(S)-malate hydro-lyase (fumarate-forming) | H2O + fumarate(2-) <=> (S)-malate | intracellular | 4.2.1.2 | - | -
5-methyltetrahydrofolate:NAD+ oxidoreductase | H(+) + NADH(2-) + (6R)-5,10-methylenetetrahydrofolate <=> 5-methyltetrahydrofolate(2-) + NAD(+) | intracellular | 1.5.1.20 | - | -
pyruvate:ferredoxin 2-oxidoreductase (CoA-acetylating) | H(+) + CO(2) + reduced ferredoxin + acetyl-CoA(4-) <=> CoA + oxidized ferredoxin + pyruvate | intracellular | 1.2.7.-, 1.2.7.1 | RATSFB_0460 or MetaCyc_GJV4_498_MONOMER or MetaCyc_GJV4_1223_MONOMER | -
2-oxoglutarate:ferredoxin oxidoreductase (decarboxylating) | 2 H(+) + CO(2) + 2 reduced ferredoxin + succinyl-CoA(5-) <=> CoA + 2 oxidized ferredoxin + 2-oxoglutarate | intracellular | 1.2.7.3 | RATSFB_1177 or RATSFB_1178 or RATSFB_1179 or RATSFB_1180 | -
ATP:pyruvate,phosphate phosphotransferase | pyruvate + ATP + phosphate <=> H(+) + diphosphate(3-) + AMP + phosphoenolpyruvate | intracellular | 2.7.9.1 | RATSFB_0439 or MetaCyc_GJV4_477_MONOMER | -
ATP:pyruvate,water phosphotransferase | H2O + pyruvate + ATP <=> 2 H(+) + AMP + phosphoenolpyruvate + phosphate | intracellular | 2.7.9.2 | RATSFB_0085 | -
ATP:acetate phosphotransferase | acetyl phosphate(2-) + ADP <=> acetate + ATP | intracellular | 2.7.2.1, 2.7.2.15 | RATSFB_0521 or MetaCyc_GJV4_559_MONOMER | -
5,10-methylenetetrahydrofolate:NADP+ oxidoreductase | (6R)-5,10-methylenetetrahydrofolate + NADP(+) <=> (6R)-5,10-methenyltetrahydrofolate + NADPH | intracellular | 1.5.1.5 | RATSFB_0738 or MetaCyc_GJV4_775_MONOMER | -
5,10-Methenyltetrahydrofolate 5-hydrolase (decyclizing) | H2O + (6R)-5,10-methenyltetrahydrofolate <=> H(+) + 10-formyltetrahydrofolate(2-) | intracellular | 3.5.4.9, 6.3.4.3 | RATSFB_0738 or MetaCyc_GJV4_775_MONOMER | -
Formate:tetrahydrofolate ligase (ADP-forming) | ATP + formate + (6S)-5,6,7,8-tetrahydrofolate <=> 10-formyltetrahydrofolate(2-) + ADP + phosphate | intracellular | 3.5.4.9, 6.3.4.3 | MetaCyc_GJV4_775_MONOMER | -
Vinylacetyl-CoA delta3-delta2-isomerase | crotonoyl-CoA(4-) <=> vinylacetyl-CoA(4-) | intracellular | 5.3.3.3 | - | -
4-hydroxybutanoyl-CoA hydro-lyase | H2O + vinylacetyl-CoA(4-) <=> 4-hydroxybutyryl-CoA(4-) | intracellular | 4.2.1.120 | - | -
citrate hydro-lyase (cis-aconitate-forming) | H2O + cis-aconitate(3-) <=> citrate | intracellular | 4.2.1.3, 4.2.1.4 | - | -

Genes: RATSFB_0520, MetaCyc_GJV4_558_MONOMER, RATSFB_0521, MetaCyc_GJV4_559_MONOMER, RATSFB_0439, MetaCyc_GJV4_477_MONOMER, RATSFB_0704, RATSFB_0705, RATSFB_0706, RATSFB_0708, RATSFB_0738, MetaCyc_GJV4_775_MONOMER, RATSFB_1016, RATSFB_1019, MetaCyc_GJV4_1061_MONOMER, RATSFB_0085, RATSFB_1177, RATSFB_1178, RATSFB_1179, RATSFB_1180, RATSFB_0460, MetaCyc_GJV4_498_MONOMER, MetaCyc_GJV4_1223_MONOMER